One subsystem of Marino_base (Unsaif/metabolic_modelling_advancements), a genome-scale metabolic model of an organism or community that the file does not name: 3 reactions and 3 genes.
The model file names no subsystems; reactions are grouped by the subsystem or pathway that their identifiers have in BiGG, VMH, KEGG or MetaCyc, so a group may be only a fragment of its pathway.

reaction | equation | compartment | EC | gene rule | PMID
Glycerate kinase | ATP + (R)-Glycerate → 3-Phospho-D-glycerate + ADP + H+ | cytosol | 2.7.1.31 | WP_014576611.1 | -
Glycolate dehydrogenase (NAD) | Glyoxylate + H+ + NADH → Glycolate + NAD+ | cytosol | 1.1.1.79 | WP_014576773.1 or WP_014579057.1 | -
Glycolate dehydrogenase (NADP) | Glyoxylate + H+ + NADPH → Glycolate + NADP+ | cytosol | 1.1.1.79 | WP_014579057.1 | -

Subsystem: Glyoxylate Metabolism